Thiamine metabolism in Flavobacterium sp.
Subsystem of Flavobacterium_sp__S21_bc17__testmultiplegenomes_RAST_fbamodel_SEED_model (TheMEMOLab/SalmonMicrobialGenomeAtlas_SMGA), a genome-scale metabolic model of Flavobacterium sp.. It holds 9 reactions and 7 genes.
The model file names no subsystems; reactions are grouped by the subsystem or pathway that their identifiers have in BiGG, VMH, KEGG or MetaCyc, so a group may be only a fragment of its pathway.

reaction | equation | compartment | EC | gene rule | PMID
ATP:4-amino-5-hydroxymethyl-2-methylpyrimidine 5-phosphotransferase | ATP + Toxopyrimidine → ADP + H+ + 4-Amino-5-phosphomethyl-2-methylpyrimidine | cytosol_0 | 2.7.1.49 | Flavobacterium_sp._S21_bc17__testmultiplegenomes.RAST.CDS.3317 | -
ATP:4-amino-2-methyl-5-phosphomethylpyrimidine phosphotransferase | ATP + H+ + 4-Amino-5-phosphomethyl-2-methylpyrimidine → ADP + 4-Amino-2-methyl-5-diphosphomethylpyrimidine | cytosol_0 | 2.7.4.7 | Flavobacterium_sp._S21_bc17__testmultiplegenomes.RAST.CDS.3317 | -
2 methyl 4 amino 5 hydroxymethylpyrimidine diphosphate 4 methyl 5 2 phosphoethyl thiazole 2 methyl 4 aminopyridine 5 methenyltransferase | 4-Methyl-5--2-phosphoethyl-thiazole + 4-Amino-2-methyl-5-diphosphomethylpyrimidine → PPi + Thiamine phosphate | cytosol_0 | 2.5.1.3 | Flavobacterium_sp._S21_bc17__testmultiplegenomes.RAST.CDS.3318 | -
ATP:thiamin-phosphate phosphotransferase | ATP + H+ + Thiamine phosphate → ADP + TPP | cytosol_0 | 2.7.4.16 | Flavobacterium_sp._S21_bc17__testmultiplegenomes.RAST.CDS.3516 | -
thiamine phosphate diphosphorylase | 2 H+ + 4-Amino-2-methyl-5-diphosphomethylpyrimidine + 2-(2-Carboxy-4-methylthiazol-5-yl)ethyl phosphate → CO2 + PPi + Thiamine phosphate | cytosol_0 | 2.5.1.3 | Flavobacterium_sp._S21_bc17__testmultiplegenomes.RAST.CDS.3318 | -
thiC gene name | S-Adenosyl-L-methionine + AIR ⇌ Formate + L-Methionine + H+ + CO + 4-Amino-5-phosphomethyl-2-methylpyrimidine + 5'-Deoxyadenosine | cytosol_0 | 4.1.99.17 | Flavobacterium_sp._S21_bc17__testmultiplegenomes.RAST.CDS.3315 | -
ATP thiamine diphosphotransferase | ATP + Thiamin → AMP + TPP + H+ | cytosol_0 | 2.7.6.2 | Flavobacterium_sp._S21_bc17__testmultiplegenomes.RAST.CDS.918 | -
1-Deoxy-D-xylulose-5-phosphate pyruvate-lyase (carboxylating) | Pyruvate + H+ + Glyceraldehyde3-phosphate → CO2 + 1-deoxy-D-xylulose5-phosphate | cytosol_0 | 2.2.1.7 | Flavobacterium_sp._S21_bc17__testmultiplegenomes.RAST.CDS.3364 | -
2-(2-carboxy-4-methylthiazol-5-yl)ethyl phosphate isomerase | (2R,5Z)-4-methyl-5-[2-(phosphonatooxy)ethylidene]-2,5-dihydro-1,3-thiazole-2-carboxylate → 2-(2-Carboxy-4-methylthiazol-5-yl)ethyl phosphate | cytosol_0 | 5.3.99.10 | Flavobacterium_sp._S21_bc17__testmultiplegenomes.RAST.CDS.3316 | -

Genes: Flavobacterium_sp._S21_bc17__testmultiplegenomes.RAST.CDS.3318, Flavobacterium_sp._S21_bc17__testmultiplegenomes.RAST.CDS.3317, Flavobacterium_sp._S21_bc17__testmultiplegenomes.RAST.CDS.918, Flavobacterium_sp._S21_bc17__testmultiplegenomes.RAST.CDS.3364, Flavobacterium_sp._S21_bc17__testmultiplegenomes.RAST.CDS.3516, Flavobacterium_sp._S21_bc17__testmultiplegenomes.RAST.CDS.3316, Flavobacterium_sp._S21_bc17__testmultiplegenomes.RAST.CDS.3315